# Cardiolipin Biosynthesis CL(14:0/22:0/i-22:0/a-25:0) (SMP0202508)

Organism: Homo sapiens
Category: Metabolic

## Description
Cardiolipin (CL) is an important component of the inner mitochondrial membrane where it constitutes about 20% of the total lipid composition. It is essential for the optimal function of numerous enzymes that are involved in mitochondrial energy metabolism (Wikipedia). Cardiolipin biosynthesis occurs mainly in the mitochondria, but there also exists an alternative synthesis route for CDP-diacylglycerol that takes place in the endoplasmic reticulum. This second route may supplement this pathway. All membrane-localized enzymes are coloured dark green in the image. First, dihydroxyacetone phosphate (or glycerone phosphate) from glycolysis is used by the cytosolic enzyme glycerol-3-phosphate dehydrogenase [NAD(+)] to synthesize sn-glycerol 3-phosphate. Second, the mitochondrial outer membrane enzyme glycerol-3-phosphate acyltransferase esterifies an acyl-group to the sn-1 position of sn-glycerol 3-phosphate to form 1-acyl-sn-glycerol 3-phosphate (lysophosphatidic acid or LPA). Third, the enzyme 1-acyl-sn-glycerol-3-phosphate acyltransferase converts LPA into phosphatidic acid (PA or 1,2-diacyl-sn-glycerol 3-phosphate) by esterifying an acyl-group to the sn-2 position of the glycerol backbone. PA is then transferred to the inner mitochondrial membrane to continue cardiolipin synthesis. Fourth, magnesium-dependent phosphatidate cytidylyltransferase catalyzes the conversion of PA into CDP-diacylglycerol. Fifth, CDP-diacylglycerol--glycerol-3-phosphate 3-phosphatidyltransferase synthesizes phosphatidylglycerophosphate (PGP). Sixth, phosphatidylglycerophosphatase and protein-tyrosine phosphatase dephosphorylates PGP to form phosphatidylglycerol (PG). Last, cardiolipin synthase catalyzes the synthesis of cardiolipin by transferring a phosphatidyl group from a second CDP-diacylglycerol to PG. It requires a divalent metal cation cofactor.

## Proteins
Glycerol-3-phosphate dehydrogenase [NAD(+)], cytoplasmic (GPD1, P21695); 1-Acyl-sn-glycerol-3-phosphate acyltransferase epsilon (AGPAT5, Q9NUQ2); Phosphatidate cytidylyltransferase 2 (CDS2, O95674); CDP-diacylglycerol--glycerol-3-phosphate 3-phosphatidyltransferase, mitochondrial (PGS1, Q32NB8); Phosphatidylglycerophosphatase and protein-tyrosine phosphatase 1 (PTPMT1, Q8WUK0); Cardiolipin synthase (CRLS1, Q9UJA2); Glycerol-3-phosphate acyltransferase

## Genes in the diagram
GPAM

## Metabolites
CDP-DG(14:0/22:0); CDP-DG(i-22:0/a-25:0); Coenzyme A; Cytidine monophosphate; Cytidine triphosphate; Dihydroxyacetone phosphate; Docosanoyl-CoA; Glycerol 3-phosphate; Hydrogen Ion; LysoPA(14:0/0:0); NAD; NADH; PA(14:0/22:0); PG(16:0/16:0); PGP(14:0/22:0); Phosphate; Pyrophosphate; Tetradecanoyl-CoA ; Water

## Reactions among these elements
1. Dihydroxyacetone phosphate + NADH => Glycerol 3-phosphate + NAD; catalysed by Glycerol-3-phosphate dehydrogenase [NAD(+)], cytoplasmic (GPD1)
2. CDP-DG(14:0/22:0) + Glycerol 3-phosphate => PGP(14:0/22:0) + Cytidine monophosphate; catalysed by CDP-diacylglycerol--glycerol-3-phosphate 3-phosphatidyltransferase, mitochondrial
3. Tetradecanoyl-CoA  + Glycerol 3-phosphate => Coenzyme A + LysoPA(14:0/0:0); catalysed by Glycerol-3-phosphate acyltransferase (GPAM), glycerol-3-phosphate acyltransferase
4. LysoPA(14:0/0:0) + Docosanoyl-CoA => Coenzyme A + PA(14:0/22:0); catalysed by 1-Acyl-sn-glycerol-3-phosphate acyltransferase epsilon

## References
PMID 16678169, PMID 21173190, PMID 22409430, PMID 18238778, PMID 16460752, PMID 24549054, PMID 7772607, PMID 14702039, PMID 17974005